AGORA2 Streptococcus agalactiae FSL S3 608: Transport, extracellular (part 3 of 3)
Organism: Streptococcus agalactiae FSL S3 608
473 reactions and 133 genes.

- Nisoldipine (M5) [cytosol] -> Nisoldipine (M5) [extracellular space]. beta-glucuronidase reaction product export Nisoldipine (M5), no gene assigned.
- Norverapamil Glucuronide [extracellular space] -> Norverapamil Glucuronide [cytosol]. transport of D-Glucuronate Norverapamil Glucuronide, encoded by 1154778.3.391_58.peg.
- Norverapamil [cytosol] -> Norverapamil [extracellular space]. beta-glucuronidase reaction product export Norverapamil, no gene assigned.
- N-Hydroxylated Phenacetin Glucuronide [extracellular space] -> N-Hydroxylated Phenacetin Glucuronide [cytosol]. transport of D-Glucuronate N-Hydroxylated Phenacetin Glucuronide, encoded by 1154778.3.391_58.peg.
- N-Hydroxylated Phenacetin [cytosol] -> N-Hydroxylated Phenacetin [extracellular space]. beta-glucuronidase reaction product export N-Hydroxylated Phenacetin, no gene assigned.
- O2 [extracellular space] -> O2 [cytosol]. O2 transport in via diffusion, no gene assigned.
- O-Desmethylepigalantamine Glucuronide [extracellular space] -> O-Desmethylepigalantamine Glucuronide [cytosol]. transport of D-Glucuronate O-Desmethylepigalantamine Glucuronide, encoded by 1154778.3.391_58.peg.
- O-Desmethylepigalantamine [cytosol] -> O-Desmethylepigalantamine [extracellular space]. beta-glucuronidase reaction product export O-Desmethylepigalantamine, no gene assigned.
- O-Desmethylgalantamine Glucuronide [extracellular space] -> O-Desmethylgalantamine Glucuronide [cytosol]. transport of D-Glucuronate O-Desmethylgalantamine Glucuronide, encoded by 1154778.3.391_58.peg.
- O-Desmethylgalantamine [cytosol] -> O-Desmethylgalantamine [extracellular space]. beta-glucuronidase reaction product export O-Desmethylgalantamine, no gene assigned.
- Etravarine Monohydroxylated Glucuronide (M7) [extracellular space] -> Etravarine Monohydroxylated Glucuronide (M7) [cytosol]. transport of D-Glucuronate Etravarine Monohydroxylated Glucuronide (M7), encoded by 1154778.3.391_58.peg.
- Etravarine Monohydroxylated (M1, M2, M3) [cytosol] -> Etravarine Monohydroxylated (M1, M2, M3) [extracellular space]. beta-glucuronidase reaction product export Etravarine Monohydroxylated (M1  M2  M3), no gene assigned.
- Phenobarbital O-Glucuronide [extracellular space] -> Phenobarbital O-Glucuronide [cytosol]. transport of D-Glucuronate Phenobarbital O-Glucuronide, encoded by 1154778.3.391_58.peg.
- P-Hydroxyphenobarbital [cytosol] -> P-Hydroxyphenobarbital [extracellular space]. beta-glucuronidase reaction product export P-Hydroxyphenobarbital, no gene assigned.
- proton [extracellular space] + L-phenylalanine [extracellular space] <-> proton [cytosol] + L-phenylalanine [cytosol]. L-phenylalanine reversible transport via proton symport, no gene assigned.
- 3-(3-Hydroxyphenyl)Propionate Glucuronide [extracellular space] -> 3-(3-Hydroxyphenyl)Propionate Glucuronide [cytosol]. transport of D-Glucuronate 3-(3-hydroxyphenyl)propionate glucuronide, encoded by 1154778.3.391_58.peg.
- p-hydroxyphenylpropionic acid [cytosol] -> p-hydroxyphenylpropionic acid [extracellular space]. beta-glucuronidase reaction product export 3-(3-hydroxyphenyl)propionate, no gene assigned.
- Phenacetin Glucuronide [extracellular space] -> Phenacetin Glucuronide [cytosol]. transport of D-Glucuronate Phenacetin Glucuronide, encoded by 1154778.3.391_58.peg.
- ATP [cytosol] + Water [cytosol] + hydrogenphosphate [extracellular space] -> ADP [cytosol] + proton [cytosol] + 2 hydrogenphosphate [cytosol]. phosphate transport via ABC system (EC 3.6.3.27), encoded by (SAG0017_RS0107595 or SAG0017_RS0101270) and (SAG0017_RS0107590 or SAG0017_RS0101275 or SAG0017_RS0101280) and (SAG0017_RS0101265 or SAG0017_RS0107600) and (SAG0017_RS0101260 or SAG0017_RS0107605).
- ATP [cytosol] + Water [cytosol] + (R)-Pantothenate [extracellular space] -> ADP [cytosol] + proton [cytosol] + hydrogenphosphate [cytosol] + (R)-Pantothenate [cytosol]. Pantothenate transport via ECF transporter, no gene assigned.
- Probenecid Acyl Beta-D-Glucuronide [extracellular space] -> Probenecid Acyl Beta-D-Glucuronide [cytosol]. transport of D-Glucuronate Probenecid Acyl Beta-D-Glucuronide, encoded by 1154778.3.391_58.peg.
- Probenecid [cytosol] -> Probenecid [extracellular space]. beta-glucuronidase reaction product export Probenecid, no gene assigned.
- Prontosil Glucuronide [extracellular space] -> Prontosil Glucuronide [cytosol]. transport of D-Glucuronate Prontosil Glucuronide, encoded by 1154778.3.391_58.peg.
- Prontosil [cytosol] -> Prontosil [extracellular space]. beta-glucuronidase reaction product export Prontosil, no gene assigned.
- Propranolol Glucuronide [extracellular space] -> Propranolol Glucuronide [cytosol]. transport of D-Glucuronate Propranolol Glucuronide, encoded by 1154778.3.391_58.peg.
- Propranolol [cytosol] -> Propranolol [extracellular space]. beta-glucuronidase reaction product export Propranolol, no gene assigned.
- ATP [cytosol] + Water [cytosol] + L-proline [extracellular space] -> ADP [cytosol] + proton [cytosol] + hydrogenphosphate [cytosol] + L-proline [cytosol]. L-proline transport via ABC system, encoded by SAG0017_RS0104380 or SAG0017_RS0104385.
- Paroxetine Mii Glucuronide [extracellular space] -> Paroxetine Mii Glucuronide [cytosol]. transport of D-Glucuronate Paroxetine Mii Glucuronide, encoded by 1154778.3.391_58.peg.
- Paroxetine Mii [cytosol] -> Paroxetine Mii [extracellular space]. beta-glucuronidase reaction product export Paroxetine Mii, no gene assigned.
- Paroxetine Mi Glucuronide [extracellular space] -> Paroxetine Mi Glucuronide [cytosol]. transport of D-Glucuronate Paroxetine Mi Glucuronide, encoded by 1154778.3.391_58.peg.
- Paroxetine Mi [cytosol] -> Paroxetine Mi [extracellular space]. beta-glucuronidase reaction product export Paroxetine Mi, no gene assigned.
- ATP [cytosol] + Water [cytosol] + Putrescine [extracellular space] -> ADP [cytosol] + proton [cytosol] + hydrogenphosphate [cytosol] + Putrescine [cytosol]. Putrescine-ABC transport (EC 3.6.3.31), encoded by unknown genes and SAG0017_RS0108520 and SAG0017_RS0108530 and SAG0017_RS0108525 and unknown gene and SAG0017_RS0108515.
- pitavastatin-glucuronide [extracellular space] -> pitavastatin-glucuronide [cytosol]. transport of D-Glucuronate pitavastatin-glucuronide, encoded by 1154778.3.391_58.peg.
- pitavastatin [cytosol] -> pitavastatin [extracellular space]. beta-glucuronidase reaction product export pitavastatin, no gene assigned.
- pravastatin glucuronide [extracellular space] -> pravastatin glucuronide [cytosol]. transport of D-Glucuronate pravastatin glucuronide, encoded by 1154778.3.391_58.peg.
- pravastatin [cytosol] -> pravastatin [extracellular space]. beta-glucuronidase reaction product export pravastatin, no gene assigned.
- Lactam N-Glucuronide Of R406 [extracellular space] -> Lactam N-Glucuronide Of R406 [cytosol]. transport of D-Glucuronate Lactam N-Glucuronide Of R406, encoded by 1154778.3.391_58.peg.
- R406 [cytosol] -> R406 [extracellular space]. beta-glucuronidase reaction product export R406, no gene assigned.
- Glucuronide R529 [extracellular space] -> Glucuronide R529 [cytosol]. transport of D-Glucuronate Glucuronide R529, encoded by 1154778.3.391_58.peg.
- R529 [cytosol] -> R529 [extracellular space]. beta-glucuronidase reaction product export R529, no gene assigned.
- regorafenib-N-ß-glucuronide [extracellular space] -> regorafenib-N-ß-glucuronide [cytosol]. Transport of regorafenib-glucuronide, encoded by 1154778.3.391_58.peg.
- Regorafenib [cytosol] -> Regorafenib [extracellular space]. beta-glucuronidase reaction product export regorafenib, no gene assigned.
- Repaglinide Acyl-Beta-D-Glucuronide [extracellular space] -> Repaglinide Acyl-Beta-D-Glucuronide [cytosol]. transport of D-Glucuronate Repaglinide Acyl-Beta-D-Glucuronide, encoded by 1154778.3.391_58.peg.
- Repaglinide [cytosol] -> Repaglinide [extracellular space]. beta-glucuronidase reaction product export Repaglinide, no gene assigned.
- proton [extracellular space] + Riboflavin [extracellular space] <-> proton [cytosol] + Riboflavin [cytosol]. riboflavin transport in via proton symport reversible, encoded by SAG0017_RS0107325.
- ATP [cytosol] + Water [cytosol] + Riboflavin [extracellular space] -> ADP [cytosol] + proton [cytosol] + hydrogenphosphate [cytosol] + Riboflavin [cytosol]. Riboflavin Transport (ATP Dependent), encoded by 1154778.3.1425.peg.
- SKF 104557 Carbamyl Glucuronide [extracellular space] -> SKF 104557 Carbamyl Glucuronide [cytosol]. transport of D-Glucuronate SKF 104557 Carbamyl Glucuronide, encoded by 1154778.3.391_58.peg.
- SKF 104557 (N-Despropyl Ropinirole) [cytosol] -> SKF 104557 (N-Despropyl Ropinirole) [extracellular space]. beta-glucuronidase reaction product export SKF 104557  (N-Despropyl Ropinirole), no gene assigned.
- SKF 96990 Glucuronide [extracellular space] -> SKF 96990 Glucuronide [cytosol]. transport of D-Glucuronate SKF 96990 Glucuronide, encoded by 1154778.3.391_58.peg.
- SKF 96990 [cytosol] -> SKF 96990 [extracellular space]. beta-glucuronidase reaction product export SKF 96990, no gene assigned.
- SKF 89124 Glucuronide [extracellular space] -> SKF 89124 Glucuronide [cytosol]. transport of D-Glucuronate SKF 89124 Glucuronide, encoded by 1154778.3.391_58.peg.
- Hydroxy Ropinirole [cytosol] -> Hydroxy Ropinirole [extracellular space]. beta-glucuronidase reaction product export Hydroxy Ropinirole, no gene assigned.
- rosuvastatin-glucuronide [extracellular space] -> rosuvastatin-glucuronide [cytosol]. transport of D-Glucuronate rosuvastatin-glucuronide, encoded by 1154778.3.391_58.peg.
- rosuvastatin [cytosol] -> rosuvastatin [extracellular space]. beta-glucuronidase reaction product export rosuvastatin, no gene assigned.
- R-6-Hydroxywarfarin Glucuronate [extracellular space] -> R-6-Hydroxywarfarin Glucuronate [cytosol]. transport of D-Glucuronate R-6-Hydroxywarfarin Glucuronate, encoded by 1154778.3.391_58.peg.
- R-6-Hydroxywarfarin [cytosol] -> R-6-Hydroxywarfarin [extracellular space]. beta-glucuronidase reaction product export R-6-Hydroxywarfarin, no gene assigned.
- R-7-Hydroxy Warfarin Glucuronate [extracellular space] -> R-7-Hydroxy Warfarin Glucuronate [cytosol]. transport of D-Glucuronate R-7-Hydroxy Warfarin Glucuronate, encoded by 1154778.3.391_58.peg.
- R-7-Hydroxywarfarin [cytosol] -> R-7-Hydroxywarfarin [extracellular space]. beta-glucuronidase reaction product export R-7-Hydroxywarfarin, no gene assigned.
- R-8-Hydroxywarfarin Glucuronate [extracellular space] -> R-8-Hydroxywarfarin Glucuronate [cytosol]. transport of D-Glucuronate R-8-Hydroxywarfarin Glucuronate, encoded by 1154778.3.391_58.peg.
- R-8-Hydroxywarfarin [cytosol] -> R-8-Hydroxywarfarin [extracellular space]. beta-glucuronidase reaction product export R-8-Hydroxywarfarin, no gene assigned.
- Phosphoenolpyruvate [cytosol] + Salicin [extracellular space] -> Pyruvate [cytosol] + Salicin 6-phosphate [cytosol]. salicin transport via PEP:Pyr PTS, encoded by (SAG0017_RS0106240 or SAG0017_RS0111455) and SAG0017_RS0106085 and unknown gene and (SAG0017_RS0106240 or SAG0017_RS0111455) and (SAG0017_RS0111455 or SAG0017_RS0106240).
- Phosphoenolpyruvate [cytosol] + D-glucitol [extracellular space] -> Pyruvate [cytosol] + D-Sorbitol 6-phosphate [cytosol]. D sorbitol transport via PEPPyr PTS, encoded by unknown gene and SAG0017_RS0106085 and unknown genes.
- Sb-611855 (Intermediate Of M3) [cytosol] -> Sb-611855 (Intermediate Of M3) [extracellular space]. beta-glucuronidase reaction product export Sb-611855 (Intermediate Of M3), no gene assigned.
- Sb_Y (Intermediate Of M4) [cytosol] -> Sb_Y (Intermediate Of M4) [extracellular space]. beta-glucuronidase reaction product export Sb_Y (Intermediate Of M4), no gene assigned.
- SCH 488128 [extracellular space] -> SCH 488128 [cytosol]. transport of D-Glucuronate SCH 488128, encoded by 1154778.3.391_58.peg.
- SCH 57871 Glucuronide [extracellular space] -> SCH 57871 Glucuronide [cytosol]. transport of D-Glucuronate SCH 57871 Glucuronide, encoded by 1154778.3.391_58.peg.
- SCH 57871 [cytosol] -> SCH 57871 [extracellular space]. beta-glucuronidase reaction product export SCH 57871, no gene assigned.
- proton [extracellular space] + L-serine [extracellular space] <-> proton [cytosol] + L-serine [cytosol]. L-serine reversible transport via proton symport, no gene assigned.
- Nw 1689 Acyl Glucuronide [extracellular space] -> Nw 1689 Acyl Glucuronide [cytosol]. transport of D-Glucuronate Nw 1689 Acyl Glucuronide, encoded by 1154778.3.391_58.peg.
- Nw 1689 (N-Dealkylated Safinamide) [cytosol] -> Nw 1689 (N-Dealkylated Safinamide) [extracellular space]. beta-glucuronidase reaction product export Nw 1689 (N-Dealkylated Safinamide), no gene assigned.
- Sulfathiazole Glucuronide [extracellular space] -> Sulfathiazole Glucuronide [cytosol]. transport of D-Glucuronate Sulfathiazole Glucuronide, encoded by 1154778.3.391_58.peg.
- Sulfathiazole [cytosol] -> Sulfathiazole [extracellular space]. beta-glucuronidase reaction product export Sulfathiazole, no gene assigned.
- simvastatin-acyl-glucuronide [extracellular space] -> simvastatin-acyl-glucuronide [cytosol]. transport of D-Glucuronate simvastatin-acyl-glucuronide, encoded by 1154778.3.391_58.peg.
- 2-Sulfamoylacetylphenol Glucuronide [extracellular space] -> 2-Sulfamoylacetylphenol Glucuronide [cytosol]. transport of D-Glucuronate 2-Sulfamoylacetylphenol Glucuronide, encoded by 1154778.3.391_58.peg.
- 2-Sulfamoylacetylphenol [cytosol] -> 2-Sulfamoylacetylphenol [extracellular space]. beta-glucuronidase reaction product export 2-Sulfamoylacetylphenol, no gene assigned.
- simvastatin dihydroxy acid form [cytosol] -> simvastatin dihydroxy acid form [extracellular space]. beta-glucuronidase reaction product export simvastatin dihydroxy acid form, no gene assigned.
- SN38 glucuronide [extracellular space] -> SN38 glucuronide [cytosol]. transport of D-Glucuronate SN38 glucuronide, encoded by 1154778.3.391_58.peg.
- SN-38 [cytosol] -> SN-38 [extracellular space]. beta-glucuronidase reaction product export SN-38 (active metabolite of irinotecan), no gene assigned.
- proton [extracellular space] + sulfate [extracellular space] <-> proton [cytosol] + sulfate [cytosol]. sulfate transport in via proton symport, no gene assigned.
- ATP [cytosol] + Water [cytosol] + Spermidine [extracellular space] -> ADP [cytosol] + proton [cytosol] + hydrogenphosphate [cytosol] + Spermidine [cytosol]. spermidine transport via ABC system (EC 3.6.3.31), encoded by SAG0017_RS0108520 and unknown genes and SAG0017_RS0108530 and unknown gene and SAG0017_RS0108525 and SAG0017_RS0108515.
- Sulfinpyrazone Glucuronide [extracellular space] -> Sulfinpyrazone Glucuronide [cytosol]. transport of D-Glucuronate Sulfinpyrazone Glucuronide, encoded by 1154778.3.391_58.peg.
- Sulfinpyrazone Sulfone Glucuronide [extracellular space] -> Sulfinpyrazone Sulfone Glucuronide [cytosol]. transport of D-Glucuronate Sulfinpyrazone Sulfone Glucuronide, encoded by 1154778.3.391_58.peg.
- Sulfinpyrazone Sulfone [cytosol] -> Sulfinpyrazone Sulfone [extracellular space]. beta-glucuronidase reaction product export Sulfinpyrazone Sulfone, no gene assigned.
- Sulfinpyrazone [cytosol] -> Sulfinpyrazone [extracellular space]. beta-glucuronidase reaction product export Sulfinpyrazone, no gene assigned.
- Sitagliptin M3 (Ether Glucuronide Conjugate Of A Hydroxylated Derivative) [extracellular space] -> Sitagliptin M3 (Ether Glucuronide Conjugate Of A Hydroxylated Derivative) [cytosol]. transport of D-Glucuronate Sitagliptin M3 (Ether Glucuronide Conjugate Of A Hydroxylated Derivative), encoded by 1154778.3.391_58.peg.
- Sitagliptin M4 (N-Carbomyl Glucuronide Conjugate) [extracellular space] -> Sitagliptin M4 (N-Carbomyl Glucuronide Conjugate) [cytosol]. transport of D-Glucuronate Sitagliptin M4 (N-Carbomyl Glucuronide Conjugate), encoded by 1154778.3.391_58.peg.
- Sitagliptin [cytosol] -> Sitagliptin [extracellular space]. beta-glucuronidase reaction product export Sitagliptin, no gene assigned.
- Succinate [cytosol] <-> Succinate [extracellular space]. Succinate transport via diffusion, no gene assigned.
- Phosphoenolpyruvate [cytosol] + Sucrose [extracellular space] -> Pyruvate [cytosol] + Sucrose 6-phosphate [cytosol]. sucrose transport via PEP:Pyr PTS (EC 2.7.1.69), encoded by unknown gene and SAG0017_RS0106085 and SAG0017_RS0105095 and SAG0017_RS0105095.
- S-4-Hydroxywarfarin Glucuronate [extracellular space] -> S-4-Hydroxywarfarin Glucuronate [cytosol]. transport of D-Glucuronate S-4-Hydroxywarfarin Glucuronate, encoded by 1154778.3.391_58.peg.
- S-4-Hydroxywarfarin [cytosol] -> S-4-Hydroxywarfarin [extracellular space]. beta-glucuronidase reaction product export S-4-Hydroxywarfarin, no gene assigned.
- S-6-Hydroxywarfarin Glucuronate [extracellular space] -> S-6-Hydroxywarfarin Glucuronate [cytosol]. transport of D-Glucuronate S-6-Hydroxywarfarin Glucuronate, encoded by 1154778.3.391_58.peg.
- S-6-Hydroxywarfarin [cytosol] -> S-6-Hydroxywarfarin [extracellular space]. beta-glucuronidase reaction product export S-6-Hydroxywarfarin, no gene assigned.
- N-(2-Methyl-3-Chlorophenyl)-Anthranilic Acid [extracellular space] -> N-(2-Methyl-3-Chlorophenyl)-Anthranilic Acid [cytosol]. transport of D-Glucuronate N-(2-Methyl-3-Chlorophenyl)-Anthranilic Acid, encoded by 1154778.3.391_58.peg.
- Troglitazone Glucuronide [extracellular space] -> Troglitazone Glucuronide [cytosol]. transport of D-Glucuronate Troglitazone Glucuronide, encoded by 1154778.3.391_58.peg.
- Troglitazone [cytosol] -> Troglitazone [extracellular space]. beta-glucuronidase reaction product export Troglitazone, no gene assigned.
- ATP [cytosol] + Water [cytosol] + Thiamin [extracellular space] -> ADP [cytosol] + proton [cytosol] + hydrogenphosphate [cytosol] + Thiamin [cytosol]. thiamine transport via ABC system, encoded by 1154778.3.1186.peg.
- proton [extracellular space] + L-threonine [extracellular space] <-> proton [cytosol] + L-threonine [cytosol]. L-threonine reversible transport via proton symport, no gene assigned.
- thiomethyl-sulphoxide-conjugate-acetaminophen [cytosol] -> thiomethyl-sulphoxide-conjugate-acetaminophen [extracellular space]. beta-glucuronidase reaction product export thiomethyl-sulphoxide-conjugate-acetaminophen, no gene assigned.
- Tolfenamic Acid 1A [cytosol] -> Tolfenamic Acid 1A [extracellular space]. beta-glucuronidase reaction product export Tolfenamic Acid 1A, no gene assigned.
- Tolfenamic Acid 1B [cytosol] -> Tolfenamic Acid 1B [extracellular space]. beta-glucuronidase reaction product export Tolfenamic Acid 1B, no gene assigned.
- Tolfenamic Acid 1X [cytosol] -> Tolfenamic Acid 1X [extracellular space]. beta-glucuronidase reaction product export Tolfenamic Acid 1X, no gene assigned.
- Tolfenamic Acid 2A [cytosol] -> Tolfenamic Acid 2A [extracellular space]. beta-glucuronidase reaction product export Tolfenamic Acid 2A, no gene assigned.
- Tolfenamic Acid 2 [cytosol] -> Tolfenamic Acid 2 [extracellular space]. beta-glucuronidase reaction product export Tolfenamic Acid 2, no gene assigned.
- Tolfenamic Acid 3 [cytosol] -> Tolfenamic Acid 3 [extracellular space]. beta-glucuronidase reaction product export Tolfenamic Acid 3, no gene assigned.
- Tolfenamic Acid 4 [cytosol] -> Tolfenamic Acid 4 [extracellular space]. beta-glucuronidase reaction product export Tolfenamic Acid 4, no gene assigned.
- N-(2-Hydroxymethyl-3-Chlorophenyl)-Anthranilic Acid [extracellular space] -> N-(2-Hydroxymethyl-3-Chlorophenyl)-Anthranilic Acid [cytosol]. transport of D-Glucuronate N-(2-Hydroxymethyl-3-Chlorophenyl)-Anthranilic Acid, encoded by 1154778.3.391_58.peg.
- N-(2-Hydroxymethyl-3-Chloro-4-Hydroxyphenyl)-Anthranilic Acid [extracellular space] -> N-(2-Hydroxymethyl-3-Chloro-4-Hydroxyphenyl)-Anthranilic Acid [cytosol]. transport of D-Glucuronate N-(2-Hydroxymethyl-3-Chloro-4-Hydroxyphenyl)-Anthranilic Acid, encoded by 1154778.3.391_58.peg.
- N-(2-Formyl-3-Chlorophenyl) Anthranilic Acid [extracellular space] -> N-(2-Formyl-3-Chlorophenyl) Anthranilic Acid [cytosol]. transport of D-Glucuronate N-(2-Formyl-3-Chlorophenyl) Anthranilic Acid, encoded by 1154778.3.391_58.peg.
- Tolfenamic Acid M4A [extracellular space] -> Tolfenamic Acid M4A [cytosol]. transport of D-Glucuronate Tolfenamic Acid M4A, encoded by 1154778.3.391_58.peg.
- N-(2-Methyl-3- Chloro-4-Hydroxyphenyl)-Anthranilic Acid [extracellular space] -> N-(2-Methyl-3- Chloro-4-Hydroxyphenyl)-Anthranilic Acid [cytosol]. transport of D-Glucuronate N-(2-Methyl-3- Chloro-4-Hydroxyphenyl)-Anthranilic Acid, encoded by 1154778.3.391_58.peg.
- Tolfenamic Acid M5A [extracellular space] -> Tolfenamic Acid M5A [cytosol]. transport of D-Glucuronate Tolfenamic Acid M5A, encoded by 1154778.3.391_58.peg.
- Tolfenamic Acid M5B [extracellular space] -> Tolfenamic Acid M5B [cytosol]. transport of D-Glucuronate Tolfenamic Acid M5B, encoded by 1154778.3.391_58.peg.
- N-(2-Carboxy-3-Chlorophenyl)-Anthranilic Acid [extracellular space] -> N-(2-Carboxy-3-Chlorophenyl)-Anthranilic Acid [cytosol]. transport of D-Glucuronate N-(2-Carboxy-3-Chlorophenyl)-Anthranilic Acid, encoded by 1154778.3.391_58.peg.
- N-(2-Methyl-3-Chloro-4-Metoxyphenyl)-Anthranilic Acid [extracellular space] -> N-(2-Methyl-3-Chloro-4-Metoxyphenyl)-Anthranilic Acid [cytosol]. transport of D-Glucuronate N-(2-Methyl-3-Chloro-4-Metoxyphenyl)-Anthranilic Acid, encoded by 1154778.3.391_58.peg.
- Tolfenamic Acid [cytosol] -> Tolfenamic Acid [extracellular space]. beta-glucuronidase reaction product export Tolfenamic Acid, no gene assigned.
- Telmisartan Glucuronide [extracellular space] -> Telmisartan Glucuronide [cytosol]. transport of D-Glucuronate Telmisartan Glucuronide, encoded by 1154778.3.391_58.peg.
- Telmisartan [cytosol] -> Telmisartan [extracellular space]. beta-glucuronidase reaction product export Telmisartan, no gene assigned.
- thiomethyl-conjugate-acetaminophen [cytosol] -> thiomethyl-conjugate-acetaminophen [extracellular space]. beta-glucuronidase reaction product export thiomethyl-conjugate-acetaminophen, no gene assigned.
- Tolcapone N-Acetyl Amino Glucuronide [extracellular space] -> Tolcapone N-Acetyl Amino Glucuronide [cytosol]. transport of D-Glucuronate Tolcapone N-Acetyl Amino Glucuronide, encoded by 1154778.3.391_58.peg.
- Tolcapone N-Acetyl Amino Metabolite [cytosol] -> Tolcapone N-Acetyl Amino Metabolite [extracellular space]. beta-glucuronidase reaction product export Tolcapone N-Acetyl Amino Metabolite, no gene assigned.
- Tolcapone Amine Glucuronide [extracellular space] -> Tolcapone Amine Glucuronide [cytosol]. transport of D-Glucuronate Tolcapone Amine Glucuronide, encoded by 1154778.3.391_58.peg.
- Tolcapone Amine Derivative [cytosol] -> Tolcapone Amine Derivative [extracellular space]. beta-glucuronidase reaction product export Tolcapone Amine Derivative, no gene assigned.
- Tolcapone 3-Beta-D-Glucuronide [extracellular space] -> Tolcapone 3-Beta-D-Glucuronide [cytosol]. transport of D-Glucuronate Tolcapone 3-Beta-D-Glucuronide, encoded by 1154778.3.391_58.peg.
- Tolcapone [cytosol] -> Tolcapone [extracellular space]. beta-glucuronidase reaction product export Tolcapone?è, no gene assigned.
- Tempol Hydroxylamine [cytosol] -> Tempol Hydroxylamine [extracellular space]. beta-glucuronidase reaction product export Tempol Hydroxylamine, no gene assigned.
- Tempol 1-O-Glucuronide And 4-O-Glucoside [extracellular space] -> Tempol 1-O-Glucuronide And 4-O-Glucoside [cytosol]. transport of D-Glucuronate Tempol 1-O-Glucuronide And 4-O-Glucoside, encoded by 1154778.3.391_58.peg.
- Tempol 4-O-Glucuronide [extracellular space] -> Tempol 4-O-Glucuronide [cytosol]. transport of D-Glucuronate Tempol 4-O-Glucuronide, encoded by 1154778.3.391_58.peg.
- Tempol 4-O-Glucoside [cytosol] -> Tempol 4-O-Glucoside [extracellular space]. beta-glucuronidase reaction product export Tempol 4-O-Glucoside, no gene assigned.
- Phosphoenolpyruvate [cytosol] + Trehalose [extracellular space] -> Pyruvate [cytosol] + alpha,alpha-Trehalose 6-phosphate [cytosol]. trehalose transport via PEP:Pyr PTS (EC 2.7.1.69), encoded by SAG0017_RS0109890 and SAG0017_RS0106085 and unknown gene and SAG0017_RS0109890.
- proton [extracellular space] + L-tryptophan [extracellular space] <-> proton [cytosol] + L-tryptophan [cytosol]. L-tryptophan reversible transport via proton symport, no gene assigned.
- thiomethyl-sulphoxide-acetaminophen-glucuronide [extracellular space] -> thiomethyl-sulphoxide-acetaminophen-glucuronide [cytosol]. transport of D-Glucuronate thiomethyl-sulphoxide-acetaminophen-glucuronide, encoded by 1154778.3.391_58.peg.
- proton [extracellular space] + L-tyrosine [extracellular space] <-> proton [cytosol] + L-tyrosine [cytosol]. L-tyrosine reversible transport via proton symport, no gene assigned.
- proton [extracellular space] + uracil [extracellular space] -> proton [cytosol] + uracil [cytosol]. uracil transport in via proton symport, encoded by SAG0017_RS0108680.
- ATP [cytosol] + Water [cytosol] + L-valine [extracellular space] -> ADP [cytosol] + proton [cytosol] + hydrogenphosphate [cytosol] + L-valine [cytosol]. L-valine transport via ABC system, encoded by 1154778.3.879_22.peg or 1154778.3.880_23.peg or 1154778.3.881_26.peg or 1154778.3.882_25.peg or 1154778.3.883_24.peg.
- L-valine [extracellular space] <-> L-valine [cytosol]. L-Valine Transport via Diffusion (Extracellular to Cytosol), encoded by 1154778.3.115_29.peg.
- proton [extracellular space] + L-valine [extracellular space] -> proton [cytosol] + L-valine [cytosol]. L valine transport in via proton symport, encoded by SAG0017_RS0105465 or SAG0017_RS0104650.
- Sodium [extracellular space] + L-valine [extracellular space] -> Sodium [cytosol] + L-valine [cytosol]. L-Valine Transport in via Sodium Symport, encoded by 1154778.3.1056_27.peg or 1154778.3.902_27.peg.
- proton [extracellular space] + Xanthine [extracellular space] -> proton [cytosol] + Xanthine [cytosol]. xanthine transport in via proton symport, encoded by 1154778.3.1623.peg.
- 16-Glucuronide-estriol [extracellular space] -> 16-Glucuronide-estriol [cytosol]. Transport of estriol-16-glucuronide, encoded by 1154778.3.391_58.peg.
- Chloride [extracellular space] <-> Chloride [cytosol]. Major Facilitator(MFS) TCDB:2.A.1.14.6, encoded by SAG0017_RS0104045 or SAG0017_RS0100165.
- 7-Aminoclonazepam [extracellular space] <-> 7-Aminoclonazepam [cytosol]. 7-Aminoclonazepam transport, reversible, hypothetical reaction, no gene assigned.
- 7-Amino Nitrozepam [extracellular space] <-> 7-Amino Nitrozepam [cytosol]. 7-Amino Nitrozepam transport, reversible, hypothetical reaction, no gene assigned.
- Clonazepam [extracellular space] <-> Clonazepam [cytosol]. Clonazepam transport, reversible, hypothetical reaction, no gene assigned.
- 1,4-Dihydroxy-2-naphthoate [extracellular space] <-> 1,4-Dihydroxy-2-naphthoate [cytosol]. Transport of 1,4-Dihydroxy-2-naphthoate, hypothetical reaction, no gene assigned.
- Nitrosochloramphenicol [extracellular space] <-> Nitrosochloramphenicol [cytosol]. Nitrosochloramphenicol transport, reversible, hypothetical reaction, no gene assigned.
- Nitrazepam, Benzalin, Neozepam [extracellular space] <-> Nitrazepam, Benzalin, Neozepam [cytosol]. Nitrazepam transport, reversible, hypothetical reaction, no gene assigned.
- Cadmium [cytosol] + proton [extracellular space] + potassium [extracellular space] <-> Cadmium [extracellular space] + proton [cytosol] + potassium [cytosol]. cadmium transport out via antiport, reversible, encoded by SAG0017_RS0103350.
- potassium [extracellular space] <-> potassium [cytosol]. potassium transport via uniport reversible (facilitated diffusion), no gene assigned.
- proton [extracellular space] + potassium [cytosol] -> proton [cytosol] + potassium [extracellular space]. potassium proton antiporter irreversible, encoded by (SAG0017_RS0104500 or SAG0017_RS0105495) or (SAG0017_RS0105490 or SAG0017_RS0104505).
- proton [extracellular space] + potassium [extracellular space] + Zinc [cytosol] <-> proton [cytosol] + potassium [cytosol] + Zinc [extracellular space]. Zinc transport out via antiport, encoded by SAG0017_RS0103350.
- ATP [cytosol] + Water [cytosol] + Zinc [extracellular space] -> ADP [cytosol] + proton [cytosol] + hydrogenphosphate [cytosol] + Zinc [cytosol]. zinc transport via ABC system (EC 3.6.3.5), encoded by unknown gene and SAG0017_RS0101640 and SAG0017_RS0101635.
- Chloramphenicol [cytosol] -> Chloramphenicol [extracellular space]. beta-glucuronidase reaction product export Chloramphenicol, no gene assigned.
- Chloramphenicol [extracellular space] <-> Chloramphenicol [cytosol]. Chloramphenicol transport, reversible, hypothetical reaction, no gene assigned.
- ATP [cytosol] + Cu2+ [extracellular space] + Water [cytosol] -> ADP [cytosol] + Cu2+ [cytosol] + proton [cytosol] + hydrogenphosphate [cytosol]. Copper transport via ABC system (EC 3.6.3.4), encoded by SAG0017_RS0109605.
- ATP [cytosol] + Cu2+ [cytosol] + Water [cytosol] -> ADP [cytosol] + Cu2+ [extracellular space] + proton [cytosol] + hydrogenphosphate [cytosol]. Copper export via ATPase (EC 3.6.3, 3.6.3.4), encoded by SAG0017_RS0109605.
- Hesperetin 3-O-Glucuronide (Aglycone Of Hesperidin) [extracellular space] -> Hesperetin 3-O-Glucuronide (Aglycone Of Hesperidin) [cytosol]. transport of D-Glucuronate Hesperetin 3-O-Glucuronide (Aglycone Of Hesperidin), encoded by 1154778.3.391_58.peg.
- Hesperetin 3-O-Glucuronide (Aglycone Of Hesperidin) [cytosol] -> Hesperetin 3-O-Glucuronide (Aglycone Of Hesperidin) [extracellular space]. beta-glucuronidase reaction product export Hesperetin 3-O-Glucuronide (Aglycone Of Hesperidin), no gene assigned.
- Hesperetin 7-O-Glucuronide (Aglycone Of Hesperidin) [extracellular space] -> Hesperetin 7-O-Glucuronide (Aglycone Of Hesperidin) [cytosol]. transport of D-Glucuronate Hesperetin 7-O-Glucuronide (Aglycone Of Hesperidin), encoded by 1154778.3.391_58.peg.
- Hesperetin 7-O-Glucuronide (Aglycone Of Hesperidin) [cytosol] -> Hesperetin 7-O-Glucuronide (Aglycone Of Hesperidin) [extracellular space]. beta-glucuronidase reaction product export Hesperetin 7-O-Glucuronide (Aglycone Of Hesperidin), no gene assigned.
- ATP [cytosol] + Water [cytosol] + magnesium [extracellular space] -> ADP [cytosol] + proton [cytosol] + magnesium [cytosol] + hydrogenphosphate [cytosol]. magnesium transport via ABC system (EC 3.6.3.2), no gene assigned.
- magnesium [cytosol] <-> magnesium [extracellular space]. magnesium transport in/out via permease (no H+), encoded by SAG0017_RS0110960 or SAG0017_RS0107130 or SAG0017_RS0102485.
- ATP [cytosol] + Water [cytosol] + D-ribose [cytosol] -> ADP [cytosol] + proton [cytosol] + hydrogenphosphate [cytosol] + D-ribose [extracellular space]. D-ribose transport out via ABC system, encoded by SAG0017_RS0103130 and SAG0017_RS0103120 and SAG0017_RS0103135 and SAG0017_RS0103125.
- ATP [cytosol] + Water [cytosol] + D-ribose [extracellular space] -> ADP [cytosol] + proton [cytosol] + hydrogenphosphate [cytosol] + D-ribose [cytosol]. D-ribose transport via ABC system (EC 3.6.3.17), encoded by SAG0017_RS0103135 and SAG0017_RS0103130 and SAG0017_RS0103120 and SAG0017_RS0103125.
- N-(2-Methyl-3-Chloro-5-Hydroxyphenyl)-Anthranilic Acid [extracellular space] -> N-(2-Methyl-3-Chloro-5-Hydroxyphenyl)-Anthranilic Acid [cytosol]. transport of D-Glucuronate N-(2-Methyl-3-Chloro-5-Hydroxyphenyl)-Anthranilic Acid, encoded by 1154778.3.391_58.peg.
- N-(2-Methyl-3-Chloro-5-Hydroxyphenyl)-Anthranilic Acid [cytosol] -> N-(2-Methyl-3-Chloro-5-Hydroxyphenyl)-Anthranilic Acid [extracellular space]. beta-glucuronidase reaction product export N-(2-Methyl-3-Chloro-5-Hydroxyphenyl)-Anthranilic Acid, no gene assigned.